Terpenoid backbone biosynthesis in Bifidobacterium pseudocatenulatum
Subsystem of Bifidobacterium_pseudocatenulatum (ChildrenGutMicrobialGEMs), a genome-scale metabolic model of Bifidobacterium pseudocatenulatum. It holds 12 reactions.

reaction | equation | compartment | EC | gene rule | PMID
isopentenyl-diphosphate:NAD(P)+ oxidoreductase | H+ + NADPH + 1-Hydroxy-2-methyl-2-butenyl 4-diphosphate => Isopentenyldiphosphate + H2O + NADP | cyrosol | 1.17.1.2 | - | -
trans,trans-Farnesyl-diphosphate:isopentenyl-diphosphate | Isopentenyldiphosphate + Farnesyldiphosphate => PPi + Geranylgeranyl diphosphate | cyrosol | 2.5.1.29 | - | -
di-trans,poly-cis-Decaprenyl-diphosphate:isopentenyl-diphosphate | 7 Isopentenyldiphosphate + trans,trans,cis-Geranylgeranyl diphosphate => 7 PPi + Bactoprenyl diphosphate | cyrosol | 2.5.1.31 | - | -
Geranyl-diphosphate:isopentenyl-diphosphate geranyltrans-transferase | Isopentenyldiphosphate + Geranyldiphosphate => PPi + Farnesyldiphosphate | cyrosol | 2.5.1.1 | - | -
Dimethylallyl-diphosphate:isopentenyl-diphosphate | Isopentenyldiphosphate + DMAPP => PPi + Geranyldiphosphate | cyrosol | 2.5.1.1 | - | -
dimethyallyl diphosphate:NADP+ oxidoreductase | H+ + NADPH + 1-Hydroxy-2-methyl-2-butenyl 4-diphosphate => H2O + NADP + DMAPP | cyrosol | 1.17.1.2 | - | -
1-Deoxy-D-xylulose-5-phosphate isomeroreductase | NADP + 2-C-methyl-D-erythritol4-phosphate <=> H+ + NADPH + 1-deoxy-D-xylulose5-phosphate | cyrosol | 1.1.1.267 | - | -
1-hydroxy-2-methyl-2-(E)-butenyl 4-diphosphate reductase (ipdp) | H+ + NADH + 1-Hydroxy-2-methyl-2-butenyl 4-diphosphate => Isopentenyldiphosphate + H2O + NAD | cyrosol | 1.17.1.2 | - | -
1-hydroxy-2-methyl-2-(E)-butenyl 4-diphosphate reductase (dmpp) | H+ + NADH + 1-Hydroxy-2-methyl-2-butenyl 4-diphosphate => H2O + NAD + DMAPP | cyrosol | 1.17.1.2 | - | -
CTP: 2-C-Methyl-D-erythritol 4-phosphate cytidylyltransferase | CTP + 2-C-methyl-D-erythritol4-phosphate <=> PPi + 4--cytidine5-diphospho-2-C-methyl-D-erythritol | cyrosol | 2.7.7.60 | - | -
ATP: 4-(Cytidine 5'-diphospho)-2-C-methyl-D-erythritol | ATP + 4--cytidine5-diphospho-2-C-methyl-D-erythritol <=> ADP + 2-phospho-4--cytidine5-diphospho-2-C-methyl-D-erythritol | cyrosol | 2.7.1.148 | - | -
2-Phospho-4-(cytidine 5'-diphospho)-2-C-methyl-D-erythritol | 2-phospho-4--cytidine5-diphospho-2-C-methyl-D-erythritol <=> 2-C-methyl-D-erythritol2-4-cyclodiphosphate + CMP | cyrosol | 4.6.1.12 | - | -